One subsystem of Bl_obeum_A2162 (cumbof/muODE), a genome-scale metabolic model of an organism or community that the file does not name: 71 reactions and 8 genes.

1. Dodecanoyl-[acyl-carrier protein]:malonyl-CoA C-acyltransferase(decarboxylating, oxoacyl- and enoyl-reducing), EC 1.3.1.9
   H+ + NADH + (2E)-Dodecenoyl-[acp] -> NAD + Dodecanoyl-ACP  (cytosol)
   Genes: NZ_DS483517_1_384 or NZ_DS483518_1_172
   KEGG R04724; MetaNetX MNXR109080

2. dodecanoyl-[acyl-carrier-protein]:malonyl-[acyl-carrier-protein] C-acyltransferase (decarboxylating), EC 2.3.1.179, 2.3.1.41
   H+ + Dodecanoyl-ACP + Malonyl-acyl-carrierprotein- -> CO2 + 3-oxotetradecanoyl-acp + ACP  (cytosol)
   Genes: NZ_DS483517_1_383 or NZ_DS483517_1_387 or NZ_DS483517_1_388 or NZ_DS483518_1_172
   KEGG R04726; MetaNetX MNXR109082

3. (3R)-3-Hydroxytetradecanoyl-[acyl-carrier-protein]:NADP+ oxidoreductase, EC 1.1.1.100
   NADP + HMA <-> H+ + NADPH + 3-oxotetradecanoyl-acp  (cytosol)
   Genes: NZ_DS483517_1_323 or NZ_DS483517_1_387 or NZ_DS483518_1_172
   KEGG R04566; MetaNetX MNXR94944

4. Dodecanoyl-[acyl-carrier-protein] hydrolase, EC 3.1.2.21
   H2O + Dodecanoyl-ACP -> H+ + ACP + ddca  (cytosol)
   Genes: NZ_DS483515_1_88 or NZ_DS483518_1_206
   KEGG R04014; MetaNetX MNXR108591

5. (3R)-3-Hydroxybutanoyl-[acyl-carrier-protein] hydro-lyase, EC 4.2.1.59
   (R)-3-Hydroxybutanoyl-[acyl-carrier protein] -> H2O + But-2-enoyl-[acyl-carrier protein]  (cytosol)
   KEGG R04428; MetaNetX MNXR94886

6. Butyryl-[acyl-carrier protein]:malonyl-CoA C-acyltransferase(decarboxylating, oxoacyl- and enoyl-reducing), EC 1.3.1.9
   H+ + NADH + But-2-enoyl-[acyl-carrier protein] -> NAD + Butyryl-ACP  (cytosol)
   Genes: NZ_DS483517_1_384 or NZ_DS483518_1_172
   KEGG R04429; MetaNetX MNXR108883

7. butyryl-[acyl-carrier protein]:malonyl-[acyl-carrier-protein] C-acyltransferase (decarboxylating), EC 2.3.1.179, 2.3.1.41
   H+ + Butyryl-ACP + Malonyl-acyl-carrierprotein- -> CO2 + 3-Oxohexanoyl-[acp] + ACP  (cytosol)
   Genes: NZ_DS483517_1_383 or NZ_DS483517_1_387 or NZ_DS483517_1_388 or NZ_DS483518_1_172
   KEGG R04952; MetaNetX MNXR109245

8. (3R)-3-Hydroxyhexanoyl-[acyl-carrier-protein]:NADP+ oxidoreductase, EC 1.1.1.100
   NADP + D-3-Hydroxyhexanoyl-[acp] <-> H+ + NADPH + 3-Oxohexanoyl-[acp]  (cytosol)
   Genes: NZ_DS483517_1_323 or NZ_DS483517_1_387 or NZ_DS483518_1_172
   KEGG R04953; MetaNetX MNXR94952

9. 3-hydroxyacyl-[acyl-carrier-protein] dehydratase (n-C4:0), EC 4.2.1.59
   (R)-3-Hydroxyacyl-[acyl-carrier protein] <-> H2O + But-2-enoyl-[acyl-carrier protein]  (cytosol)

10. (3R)-3-Hydroxybutanoyl-[acyl-carrier-protein] hydro-lyase, EC 2.3.1.85, 2.3.1.86
   D-3-Hydroxyhexanoyl-[acp] <-> H2O + (2E)-Hexenoyl-[acp]  (cytosol)
   Genes: NZ_DS483517_1_387 or NZ_DS483518_1_172
   KEGG R04954; MetaNetX MNXR94887

11. Hexanoyl-[acyl-carrier protein]:malonyl-CoA C-acyltransferase(decarboxylating, oxoacyl- and enoyl-reducing), EC 1.3.1.9
   H+ + NADH + (2E)-Hexenoyl-[acp] -> NAD + Hexanoyl-ACP  (cytosol)
   Genes: NZ_DS483517_1_384 or NZ_DS483518_1_172
   KEGG R04955; MetaNetX MNXR109246

12. hexanoyl-[acyl-carrier protein]:malonyl-[acyl-carrier-protein] C-acyltransferase (decarboxylating), EC 2.3.1.179, 2.3.1.41
   H+ + Hexanoyl-ACP + Malonyl-acyl-carrierprotein- -> CO2 + 3-oxooctanoyl-acp + ACP  (cytosol)
   Genes: NZ_DS483517_1_383 or NZ_DS483517_1_387 or NZ_DS483517_1_388 or NZ_DS483518_1_172
   KEGG R04957; MetaNetX MNXR109248

13. (3R)-3-Hydroxyoctanoyl-[acyl-carrier-protein]:NADP+ oxidoreductase, EC 1.1.1.100
   NADP + (R)-3-Hydroxyoctanoyl-[acyl-carrier protein] <-> H+ + NADPH + 3-oxooctanoyl-acp  (cytosol)
   Genes: NZ_DS483517_1_323 or NZ_DS483517_1_387 or NZ_DS483518_1_172
   KEGG R04536; MetaNetX MNXR94953

14. (3R)-3-Hydroxypalmitoyl-[acyl-carrier-protein] hydro-lyase, EC 2.3.1.85, 2.3.1.86
   R-3-hydroxypalmitoyl-acyl-carrierprotein- <-> H2O + (2E)-Hexadecenoyl-[acp]  (cytosol)
   Genes: NZ_DS483517_1_387 or NZ_DS483518_1_172
   KEGG R04544; MetaNetX MNXR94881

15. Hexadecanoyl-[acyl-carrier protein]:malonyl-CoA C-acyltransferase(decarboxylating, oxoacyl- and enoyl-reducing), EC 1.3.1.9
   H+ + NADH + (2E)-Hexadecenoyl-[acp] -> NAD + hexadecanoyl-acp  (cytosol)
   Genes: NZ_DS483517_1_384 or NZ_DS483518_1_172
   KEGG R04969; MetaNetX MNXR109258

16. trans hexadecenoyl-[acp] reductase, EC 1.3.1.9
   H+ + NADH + (2E)-Hexadecenoyl-[acp] -> NAD + Palmitoyl-ACP  (cytosol)
   Genes: NZ_DS483517_1_384

17. (3R)-3-Hydroxybutanoyl-[acyl-carrier-protein] hydro-lyase, EC 2.3.1.85, 2.3.1.86
   (R)-3-Hydroxyoctanoyl-[acyl-carrier protein] -> H2O + (2E)-Octenoyl-[acp]  (cytosol)
   Genes: NZ_DS483517_1_387 or NZ_DS483518_1_172
   KEGG R04537; MetaNetX MNXR94888

18. Octanoyl-[acyl-carrier protein]:malonyl-CoA C-acyltransferase(decarboxylating, oxoacyl- and enoyl-reducing), EC 1.3.1.9
   H+ + NADH + (2E)-Octenoyl-[acp] -> NAD + Octanoyl-ACP  (cytosol)
   Genes: NZ_DS483517_1_384 or NZ_DS483518_1_172
   KEGG R04958; MetaNetX MNXR109249

19. Octanoyl-[acyl-carrier protein]:malonyl-[acyl-carrier-protein] C-acyltransferase (decarboxylating), EC 2.3.1.179, 2.3.1.41
   H+ + Octanoyl-ACP + Malonyl-acyl-carrierprotein- -> CO2 + 3-oxodecanoyl-acp + ACP  (cytosol)
   Genes: NZ_DS483517_1_383 or NZ_DS483517_1_387 or NZ_DS483517_1_388 or NZ_DS483518_1_172
   KEGG R04960; MetaNetX MNXR109251

20. (3R)-3-Hydroxydecanoyl-[acyl-carrier-protein]:NADP+ oxidoreductase, EC 1.1.1.100
   H+ + NADPH + 3-oxodecanoyl-acp -> NADP + (R)-3-Hydroxydecanoyl-[acyl-carrier protein]  (cytosol)
   Genes: NZ_DS483517_1_323 or NZ_DS483517_1_387 or NZ_DS483518_1_172
   KEGG R04534; MetaNetX MNXR94941

21. (3R)-3-Hydroxybutanoyl-[acyl-carrier-protein] hydro-lyase, EC 2.3.1.85, 2.3.1.86
   (R)-3-Hydroxydecanoyl-[acyl-carrier protein] <-> H2O + (2E)-Decenoyl-[acp]  (cytosol)
   Genes: NZ_DS483517_1_387 or NZ_DS483518_1_172
   KEGG R04535; MetaNetX MNXR94876

22. Decanoyl-[acyl-carrier protein]:malonyl-CoA C-acyltransferase(decarboxylating, oxoacyl- and enoyl-reducing), EC 1.3.1.9
   H+ + NADH + (2E)-Decenoyl-[acp] -> NAD + Decanoyl-ACP  (cytosol)
   Genes: NZ_DS483517_1_384 or NZ_DS483518_1_172
   KEGG R04961; MetaNetX MNXR109252

23. Decanoyl-[acyl-carrier protein]:malonyl-[acyl-carrier-protein] C-acyltransferase (decarboxylating), EC 2.3.1.179, 2.3.1.41
   H+ + Decanoyl-ACP + Malonyl-acyl-carrierprotein- -> CO2 + 3-oxododecanoyl-acp + ACP  (cytosol)
   Genes: NZ_DS483517_1_383 or NZ_DS483517_1_387 or NZ_DS483517_1_388 or NZ_DS483518_1_172
   KEGG R04963; MetaNetX MNXR109254

24. (3R)-3-Hydroxydodecanoyl-[acyl-carrier-protein]:NADP+ oxidoreductase, EC 1.1.1.100
   NADP + D-3-Hydroxydodecanoyl-[acp] <-> H+ + NADPH + 3-oxododecanoyl-acp  (cytosol)
   Genes: NZ_DS483517_1_323 or NZ_DS483517_1_387 or NZ_DS483518_1_172
   KEGG R04964; MetaNetX MNXR94942

25. fatty-acyl-ACP hydrolase, EC 3.1.2.14
   H2O + Decanoyl-ACP -> H+ + ACP + Decanoate  (cytosol)
   KEGG R08158; MetaNetX MNXR111735

26. fatty-acyl-ACP hydrolase, EC 3.1.2.14
   H2O + Octanoyl-ACP -> H+ + ACP + octanoate  (cytosol)
   KEGG R08157; MetaNetX MNXR111734

27. (3R)-3-Hydroxypalmitoyl-[acyl-carrier-protein] hydro-lyase, EC 2.3.1.85, 2.3.1.86
   HMA <-> H2O + (2E)-Tetradecenoyl-[acp]  (cytosol)
   Genes: NZ_DS483517_1_387 or NZ_DS483518_1_172
   KEGG R04568; MetaNetX MNXR94879

28. Tetradecanoyl-[acyl-carrier protein]:malonyl-CoA C-acyltransferase(decarboxylating, oxoacyl- and enoyl-reducing), EC 1.3.1.9
   H+ + NADH + (2E)-Tetradecenoyl-[acp] -> NAD + Myristoyl-ACP  (cytosol)
   Genes: NZ_DS483517_1_384 or NZ_DS483518_1_172
   KEGG R04966; MetaNetX MNXR109255

29. Tetradecanoyl-[acyl-carrier protein]:malonyl-[acyl-carrier-protein] C-acyltransferase (decarboxylating), EC 2.3.1.179, 2.3.1.41
   H+ + Myristoyl-ACP + Malonyl-acyl-carrierprotein- -> CO2 + 3-oxohexadecanoyl-acp + ACP  (cytosol)
   Genes: NZ_DS483517_1_383 or NZ_DS483517_1_387 or NZ_DS483517_1_388 or NZ_DS483518_1_172
   KEGG R04968; MetaNetX MNXR109257

30. (3R)-3-Hydroxypalmitoyl-[acyl-carrier-protein]:NADP+ oxidoreductase, EC 1.1.1.100
   NADP + R-3-hydroxypalmitoyl-acyl-carrierprotein- <-> H+ + NADPH + 3-oxohexadecanoyl-acp  (cytosol)
   Genes: NZ_DS483517_1_323 or NZ_DS483517_1_387 or NZ_DS483518_1_172
   KEGG R04543; MetaNetX MNXR94946

31. fatty-acyl-ACP hydrolase, EC 3.1.2.14
   H2O + Myristoyl-ACP -> H+ + ACP + Myristic acid  (cytosol)
   KEGG R08159; MetaNetX MNXR111736

32. (3R)-3-Hydroxybutanoyl-[acyl-carrier protein]:NADP+ oxidoreductase, EC 1.1.1.100
   NADP + (R)-3-Hydroxybutanoyl-[acyl-carrier protein] <-> H+ + NADPH + Acetoacetyl-ACP  (cytosol)
   Genes: NZ_DS483517_1_323 or NZ_DS483517_1_387 or NZ_DS483518_1_172
   KEGG R04533; MetaNetX MNXR94951

33. Acyl-[acyl-carrier-protein]:malonyl-[acyl-carrier-protein] C-acyltransferase (decarboxylating), EC 2.3.1.179, 2.3.1.41
   H+ + Malonyl-acyl-carrierprotein- + Acetyl-ACP -> CO2 + Acetoacetyl-ACP + ACP  (cytosol)
   Genes: NZ_DS483517_1_383 or NZ_DS483517_1_387 or NZ_DS483517_1_388 or NZ_DS483518_1_172
   KEGG R04355; MetaNetX MNXR100912

34. 4-methyl-3-oxo-hexanoyl-ACP:NADP+ oxidoreductase, EC 1.1.1.100
   H+ + NADPH + 4-methyl-3-oxo-hexanoyl-ACP <-> NADP + 4-methyl-3-hydroxy-hexanoyl-ACP  (cytosol)
   Genes: NZ_DS483517_1_323 or NZ_DS483517_1_387

35. 6-methyl-3-oxo-octanoyl-ACP:NADP+ oxidoreductase, EC 1.1.1.100
   H+ + NADPH + 6-methyl-3-oxo-octanoyl-ACP <-> NADP + 6-methyl-3-hydroxy-octanoyl-ACP  (cytosol)
   Genes: NZ_DS483517_1_323 or NZ_DS483517_1_387

36. 8-methyl-3-oxo-decanoyl-ACP:NADP+ oxidoreductase, EC 1.1.1.100
   H+ + NADPH + 8-methyl-3-oxo-decanoyl-ACP <-> NADP + 8-methyl-3-hydroxy-decanoyl-ACP  (cytosol)
   Genes: NZ_DS483517_1_323 or NZ_DS483517_1_387

37. 10-methyl-3-oxo-dodecanoyl-ACP:NADP+ oxidoreductase, EC 1.1.1.100
   H+ + NADPH + 10-methyl-3-oxo-dodecanoyl-ACP <-> NADP + 10-methyl-3-hydroxy-dodecanoyl-ACP  (cytosol)
   Genes: NZ_DS483517_1_323 or NZ_DS483517_1_387

38. 12-methyl-3-oxo-tetra-decanoyl-ACP:NADP+ oxidoreductase, EC 1.1.1.100
   H+ + NADPH + 12-methyl-3-oxo-tetra-decanoyl-ACP <-> NADP + 12-methyl-3-hydroxy-tetra-decanoyl-ACP  (cytosol)
   Genes: NZ_DS483517_1_323 or NZ_DS483517_1_387

39. 14-methyl-3-oxo-hexa-decanoyl-ACP:NADP+ oxidoreductase, EC 1.1.1.100
   H+ + NADPH + 14-methyl-3-oxo-hexa-decanoyl-ACP <-> NADP + 14-methyl-3-hydroxy-hexa-decanoyl-ACP  (cytosol)
   Genes: NZ_DS483517_1_323 or NZ_DS483517_1_387

40. 5-methyl-3-oxo-hexanoyl-ACP:NADP+ oxidoreductase, EC 1.1.1.100
   H+ + NADPH + 5-methyl-3-oxo-hexanoyl-ACP <-> NADP + 5-methyl-3-hydroxy-hexanoyl-ACP  (cytosol)
   Genes: NZ_DS483517_1_323 or NZ_DS483517_1_387

41. 7-methyl-3-oxo-octanoyl-ACP:NADP+ oxidoreductase, EC 1.1.1.100
   H+ + NADPH + 7-methyl-3-oxo-octanoyl-ACP <-> NADP + 7-methyl-3-hydroxy-octanoyl-ACP  (cytosol)
   Genes: NZ_DS483517_1_323 or NZ_DS483517_1_387

42. 9-methyl-3-oxo-decanoyl-ACP:NADP+ oxidoreductase, EC 1.1.1.100
   H+ + NADPH + 9-methyl-3-oxo-decanoyl-ACP <-> NADP + 9-methyl-3-hydroxy-decanoyl-ACP  (cytosol)
   Genes: NZ_DS483517_1_323 or NZ_DS483517_1_387

43. 11-methyl-3-oxo-dodecanoyl-ACP:NADP+ oxidoreductase, EC 1.1.1.100
   H+ + NADPH + 11-methyl-3-oxo-dodecanoyl-ACP <-> NADP + 11-methyl-3-hydroxy-dodecanoyl-ACP  (cytosol)
   Genes: NZ_DS483517_1_323 or NZ_DS483517_1_387

44. 13-methyl-3-oxo-tetra-decanoyl-ACP:NADP+ oxidoreductase, EC 1.1.1.100
   H+ + NADPH + 13-methyl-3-oxo-tetra-decanoyl-ACP <-> NADP + 13-methyl-3-hydroxy-tetra-decanoyl-ACP  (cytosol)
   Genes: NZ_DS483517_1_323 or NZ_DS483517_1_387

45. 15-methyl-3-oxo-hexa-decanoyl-ACP:NADP+ oxidoreductase, EC 1.1.1.100
   H+ + NADPH + 15-methyl-3-oxo-hexa-decanoyl-ACP <-> NADP + 15-methyl-3-hydroxy-hexa-decanoyl-ACP  (cytosol)
   Genes: NZ_DS483517_1_323 or NZ_DS483517_1_387

46. 4-methyl-3-oxo-pentanoyl-ACP:NADP+ oxidoreductase, EC 1.1.1.100
   H+ + NADPH + 4-methyl-3-oxo-pentanoyl-ACP <-> NADP + 4-methyl-3-hydroxy-pentanoyl-ACP  (cytosol)
   Genes: NZ_DS483517_1_323 or NZ_DS483517_1_387

47. 6-methyl-3-oxo-heptanoyl-ACP:NADP+ oxidoreductase, EC 1.1.1.100
   H+ + NADPH + 6-methyl-3-oxo-heptanoyl-ACP <-> NADP + 6-methyl-3-hydroxy-heptanoyl-ACP  (cytosol)
   Genes: NZ_DS483517_1_323 or NZ_DS483517_1_387

48. 8-methyl-3-oxo-nonanoyl-ACP:NADP+ oxidoreductase, EC 1.1.1.100
   H+ + NADPH + 8-methyl-3-oxo-nonanoyl-ACP <-> NADP + 8-methyl-3-hydroxy-nonanoyl-ACP  (cytosol)
   Genes: NZ_DS483517_1_323 or NZ_DS483517_1_387

49. 10-methyl-3-oxo-undecanoyl-ACP:NADP+ oxidoreductase, EC 1.1.1.100
   H+ + NADPH + 10-methyl-3-oxo-undecanoyl-ACP <-> NADP + 10-methyl-3-hydroxy-undecanoyl-ACP  (cytosol)
   Genes: NZ_DS483517_1_323 or NZ_DS483517_1_387

50. 12-methyl-3-oxo-tridecanoyl-ACP:NADP+ oxidoreductase, EC 1.1.1.100
   H+ + NADPH + 12-methyl-3-oxo-tridecanoyl-ACP <-> NADP + 12-methyl-3-hydroxy-tridecanoyl-ACP  (cytosol)
   Genes: NZ_DS483517_1_323 or NZ_DS483517_1_387

51. 14-methyl-3-oxo-pentadecanoyl-ACP:NADP+ oxidoreductase, EC 1.1.1.100
   H+ + NADPH + 14-methyl-3-oxo-pentadecanoyl-ACP <-> NADP + 14-methyl-3-hydroxy-pentadecanoyl-ACP  (cytosol)
   Genes: NZ_DS483517_1_323 or NZ_DS483517_1_387

52. 3-Hydroxyoctodecanoyl-ACP:NADP+ oxidoreductase, EC 1.1.1.100
   H+ + NADPH + 3-Oxooctodecanoyl-ACP <-> NADP + 3-Hydroxyoctodecanoyl-ACP  (cytosol)
   Genes: NZ_DS483517_1_323 or NZ_DS483517_1_387

53. acyl-[acyl-carrier-protein]:NAD+ oxidoreductase, EC 1.3.1.9
   H+ + NADH + trans-2,3-Dehydroacyl-[acyl-carrier protein] -> NAD + Acyl-[acyl-carrier protein]  (cytosol)
   Genes: NZ_DS483517_1_384
   KEGG R01403; MetaNetX MNXR106970

54. (3R)-3-Hydroxypalmitoyl-[acyl-carrier protein] hydro-lyase, EC 4.2.1.59
   R-3-hydroxypalmitoyl-acyl-carrierprotein- <-> H2O + 2-Hexadecenoyl-[acyl-carrier protein]  (cytosol)

55. rxn07579, EC 1.3.1.9
   H+ + NADH + (2E)-Octadecenoyl-[acp] -> NAD + Stearoyl-[acyl-carrier protein]  (cytosol)
   Genes: NZ_DS483517_1_384
   KEGG R07765; MetaNetX MNXR111353

56. RXN-9548, EC 3.1.2.14
   H2O + Stearoyl-[acyl-carrier protein] -> H+ + ACP + ocdca  (cytosol)

57. 3-oxoacyl-[acyl-carrier-protein] reductase (n-C12:1), EC 1.1.1.100
   H+ + NADPH + 3-oxo-cis-dodec-5-enoyl-[acyl-carrier protein] <-> NADP + (R)-3-hydroxy-cis-dodec-5-enoyl-[acyl-carrier protein]  (cytosol)
   Genes: NZ_DS483517_1_323 or NZ_DS483517_1_387

58. 3-hydroxyacyl-[acyl-carrier-protein] dehydratase (n-C12:1), EC 4.2.1.59
   (R)-3-hydroxy-cis-dodec-5-enoyl-[acyl-carrier protein] -> H2O + trans-3-cis-5-dodecenoyl-[acyl-carrier protein]  (cytosol)

59. enoyl-[acyl-carrier-protein] reductase (NADH) (n-C12:1), EC 1.3.1.9
   H+ + NADH + trans-3-cis-5-dodecenoyl-[acyl-carrier protein] <-> NAD + cis-dodec-5-enoyl-[acyl-carrier protein]  (cytosol)
   Genes: NZ_DS483517_1_384

60. 3-oxoacyl-[acyl-carrier-protein] reductase (n-C14:1), EC 1.1.1.100
   H+ + NADPH + 3-oxo-cis-myristol-7-eoyl-[acyl-carrier protein] <-> NADP + (R)-3-hydroxy-cis-myristol-7-eoyl-[acyl-carrier protein]  (cytosol)
   Genes: NZ_DS483517_1_323 or NZ_DS483517_1_387

61. 3-hydroxyacyl-[acyl-carrier-protein] dehydratase (n-C14:1), EC 4.2.1.59
   (R)-3-hydroxy-cis-myristol-7-eoyl-[acyl-carrier protein] -> H2O + trans-3-cis-7-myristoleoyl-[acyl-carrier protein]  (cytosol)

62. enoyl-[acyl-carrier-protein] reductase (NADH) (n-C14:1), EC 1.3.1.9
   H+ + NADH + trans-3-cis-7-myristoleoyl-[acyl-carrier protein] <-> NAD + Tetradecenoyl-ACP  (cytosol)
   Genes: NZ_DS483517_1_384

63. 3-oxoacyl-[acyl-carrier-protein] reductase (n-C16:1), EC 1.1.1.100
   H+ + NADPH + 3-oxo-cis-palm-9-eoyl-[acyl-carrier protein] <-> NADP + (R)-3-hydroxy-cis-palm-9-eoyl-[acyl-carrier protein]  (cytosol)
   Genes: NZ_DS483517_1_323 or NZ_DS483517_1_387

64. 3-hydroxyacyl-[acyl-carrier-protein] dehydratase (n-C16:1), EC 4.2.1.59
   (R)-3-hydroxy-cis-palm-9-eoyl-[acyl-carrier protein] -> H2O + trans-3-cis-9-palmitoleoyl-[acyl-carrier protein]  (cytosol)

65. enoyl-[acyl-carrier-protein] reductase (NADH) (n-C16:1), EC 1.3.1.9
   H+ + NADH + trans-3-cis-9-palmitoleoyl-[acyl-carrier protein] <-> NAD + Hexadecenoyl-ACP  (cytosol)
   Genes: NZ_DS483517_1_384

66. 3-oxoacyl-[acyl-carrier-protein] reductase (n-C18:0), EC 1.1.1.100
   H+ + NADPH + 3-Oxooctadecanoyl-[acyl-carrier protein] <-> NADP + R-3-Hydroxyoctadecanoyl-acyl-carrierprotein-  (cytosol)
   Genes: NZ_DS483517_1_323 or NZ_DS483517_1_387

67. 3-hydroxyacyl-[acyl-carrier-protein] dehydratase (n-C18:0), EC 4.2.1.59
   R-3-Hydroxyoctadecanoyl-acyl-carrierprotein- -> H2O + trans-octadec-2-enoyl-[acyl-carrier protein]  (cytosol)
   KEGG R07764; MetaNetX MNXR94883

68. 3-oxoacyl-[acyl-carrier-protein] reductase (n-C18:1), EC 1.1.1.100
   H+ + NADPH + 3-oxo-cis-vacc-11-enoyl-[acyl-carrier protein] <-> NADP + (R)-3-hydroxy-cis-vacc-11-enoyl-[acyl-carrier protein]  (cytosol)
   Genes: NZ_DS483517_1_323 or NZ_DS483517_1_387

69. 3-hydroxyacyl-[acyl-carrier-protein] dehydratase (n-C18:1), EC 4.2.1.59
   (R)-3-hydroxy-cis-vacc-11-enoyl-[acyl-carrier protein] -> H2O + trans-3-cis-11-vacceoyl-[acyl-carrier protein]  (cytosol)

70. enoyl-[acyl-carrier-protein] reductase (NADH) (n-C18:1), EC 1.3.1.9
   H+ + NADH + trans-3-cis-11-vacceoyl-[acyl-carrier protein] <-> NAD + Octadecenoyl-ACP  (cytosol)
   Genes: NZ_DS483517_1_384

71. fatty-acyl-ACP hydrolase, EC 3.1.2.14
   H2O + Octadecanoyl-ACP -> H+ + ACP + ocdca  (cytosol)

Genes: NZ_DS483517_1_384, NZ_DS483518_1_172, NZ_DS483517_1_387, NZ_DS483517_1_323, NZ_DS483517_1_383, NZ_DS483517_1_388, NZ_DS483515_1_88, NZ_DS483518_1_206

Subsystem: cis-vaccenate biosynthesis